Latilactobacillus_curvatus_ELA214062_testmultiplegenomes (TheMEMOLab/SalmonMicrobialGenomeAtlas_SMGA): genome-scale metabolic model of Latilactobacillus curvatus
File Latilactobacillus_curvatus_ELA214062_testmultiplegenomes.mat in the GitHub repository TheMEMOLab/SalmonMicrobialGenomeAtlas_SMGA.
Created by DEMETER, Molecular Systems Physiology group

The model has 813 reactions, 815 metabolites and 495 genes. Metabolites by compartment: cytosol 720, extracellular space 95.

Subsystems (reactions, genes):
- Transport, extracellular: 105, 92
- Exchange/demand reaction: 102, 108
- Glycerophospholipid metabolism: 99, 16
- Cell wall biosynthesis: 62, 29
- Nucleotide interconversion: 50, 34
- Fatty acid synthesis: 32, 3
- Glycolysis/gluconeogenesis: 31, 27
- Lipopolysaccharide biosynthesis: 29, 1
- Pyrimidine synthesis: 21, 10
- Pyruvate metabolism: 18, 27
- Peptide metabolism: 18, 1
- Ubiquinone and other terpenoid-quinone biosynthesis: 15, 0
- Pentose phosphate pathway: 14, 12
- Fatty acid oxidation: 13, 5
- Purine synthesis: 13, 15
- Folate metabolism: 13, 9
- Aminosugar metabolism: 11, 11
- CoA synthesis: 9, 6
- NAD metabolism: 9, 5
- Methionine and cysteine metabolism: 8, 12
- Vitamin B12 metabolism: 7, 1
- Alanine and aspartate metabolism: 7, 7
- Terpenoid backbone biosynthesis: 7, 3
- Reactions with no subsystem: 6, 10
- Starch and sucrose metabolism: 6, 6
- Phenylalanine metabolism: 6, 6
- Glycine, serine, alanine, and threonine metabolism: 5, 8
- Pyrimidine catabolism: 5, 4
- Squalene and cholesterol synthesis: 5, 5
- Fructose and mannose metabolism: 5, 5
- Galactose metabolism: 5, 6
- Thiamine metabolism: 5, 6
- Nucleotide salvage pathway: 4, 4
- Arginine and proline metabolism: 4, 3
- Cholesterol metabolism: 4, 3
- Vitamin B2 metabolism: 4, 4
- Citric acid cycle: 4, 1
- Glutamate metabolism: 4, 4
- Valine, leucine, and isoleucine metabolism: 3, 4
- Propanoate metabolism: 3, 3
- Urea cycle: 3, 2
- Purine catabolism: 3, 3
- Glutathione metabolism: 3, 2
- Biotin metabolism: 3, 2
- Inositol phosphate metabolism: 3, 1
- Glyoxylate and dicarboxylate metabolism: 3, 2
- Nucleotide sugar metabolism: 2, 3
- Lysine metabolism: 2, 1
- Histone phosphorylation: 2, 6
- Vitamin B6 metabolism: 2, 1
- ROS detoxification: 2, 3
- Pentose and glucuronate interconversions: 1, 3
- Tryptophan metabolism: 1, 1
- Butanoate metabolism: 1, 1
- Benzoate degradation: 1, 1
- Heme synthesis: 1, 2
- Miscellaneous: 1, 0
- Biosynthesis of siderophore group nonribosomal peptides: 1, 2
- Oxidative phosphorylation: 1, 1
- Lipoate metabolism: 1, 1
- Selenoamino acid metabolism: 1, 1
- Others: 1, 1
- Sulfur metabolism: 1, 2
- Tyrosine metabolism: 1, 1
- Unassigned: 1, 1